One subsystem of . (ModelSEED/MicrobiomeNotebooks), a genome-scale metabolic model of Bacteroides thetaiotaomicron: 8 reactions and 11 genes.
The model file names no subsystems; reactions are grouped by the subsystem or pathway that their identifiers have in BiGG, VMH, KEGG or MetaCyc, so a group may be only a fragment of its pathway.

- H+ + D-methylmalonyl-CoA -> CO2 + Propionyl-CoA in the cytosol. (S)-methylmalonyl-CoA carboxy-lyase (propanoyl-CoA-forming) (EC 4.1.1.41, 4.1.1.94, 7.2.4.3), encoded by DOAHDM_22650 and (DOAHDM_11840 or DOAHDM_22665).
- Phosphate + Propionyl-CoA <-> CoA + Propionyl phosphate in the cytosol. propanoyl-CoA:phosphate propanoyltransferase (EC 2.3.1.-, 2.3.1.222, 2.3.1.8), encoded by DOAHDM_08070.
- Formate + Propionyl-CoA -> CoA + 2-Oxobutyrate in the cytosol. propanoyl-CoA:formate C-propanoyltransferase (EC 2.3.1.-, 2.3.1.54), no gene assigned.
- CoA + 2-Oxobutyrate + 2 Oxidizedferredoxin -> CO2 + H+ + Propionyl-CoA + 2 Reducedferredoxin in the cytosol. 2-oxobutanoate:ferredoxin 2-oxidoreductase (CoA-propanoylating) (EC 1.2.7.1, 1.2.7.2), encoded by DOAHDM_22970.
- Glycerone-phosphate -> Phosphate + 2-Oxopropanal in the cytosol. glycerone-phosphate phosphate-lyase (methylglyoxal-forming) (EC 4.2.3.3), encoded by DOAHDM_00040 or DOAHDM_19565.
- CoA + Propionyladenylate -> AMP + H+ + Propionyl-CoA in the cytosol. Propionyladenylate:CoA propionyltransferase (EC 6.2.1.1, 6.2.1.17), encoded by DOAHDM_04090 or DOAHDM_08415.
- NAD + 1,2-Propanediol <-> NADH + H+ + L-Lactaldehyde in the cytosol. Propane-1,2-diol:NAD+ oxidoreductase (EC 1.1.1.77), encoded by DOAHDM_08485.
- NADH + H+ + Propanal <-> NAD + Optal in the cytosol. Propane-1,3-diol:NAD+ 1-oxidoreductase (EC 1.1.1.1, 1.1.1.202), encoded by DOAHDM_16535.

Subsystem: Propanoate metabolism